One subsystem of SRR9220520.asm1 (Gibbons-Lab/2021_microbiome_course_data), a genome-scale metabolic model of an organism or community that the file does not name: 7 reactions and 6 genes.
The model file names no subsystems; reactions are grouped by the subsystem or pathway that their identifiers have in BiGG, VMH, KEGG or MetaCyc, so a group may be only a fragment of its pathway.

1. Fatty acid  CoA ligase  hexadecanoate, EC 6.2.1.3
   ATP + Coenzyme A + Hexadecanoate (n-C16:0) → AMP + Palmitoyl-CoA (n-C16:0CoA) + Diphosphate  (cytosol)
   Genes: k141_14_290 or k141_14_352 or k141_14_473 or k141_18_98 or k141_29_31
   Rhea 30751, 30752; KEGG R01280; MetaNetX MNXR99153

2. Fatty acid  CoA ligase  hexadecenoate
   ATP + Coenzyme A + Hexadecenoate (n-C16:1) → AMP + Hexadecenoyl-CoA (n-C16:1CoA) + Diphosphate  (cytosol)
   Genes: k141_14_290 or k141_14_352 or k141_14_473 or k141_18_98 or k141_29_31
   MetaNetX MNXR99156

3. Fatty acid  CoA ligase  octadecanoate, EC 6.2.1.3
   ATP + Coenzyme A + Octadecanoate (n-C18:0) → AMP + Diphosphate + Stearoyl-CoA (n-C18:0CoA)  (cytosol)
   Genes: k141_14_290 or k141_14_352 or k141_14_473 or k141_18_98 or k141_29_31
   Rhea 33615, 33616; MetaNetX MNXR99164

4. Fatty acid  CoA ligase  octadecenoate
   ATP + Coenzyme A + Octadecenoate (n-C18:1) → AMP + Octadecenoyl-CoA (n-C18:1CoA) + Diphosphate  (cytosol)
   Genes: k141_14_290 or k141_14_352 or k141_14_473 or k141_18_98 or k141_26_270 or k141_29_31
   MetaNetX MNXR99168

5. Fatty-acid--CoA ligase
   ATP + Coenzyme A + Vaccenic acid → AMP + Diphosphate + Vaccenyl coenzyme A  (cytosol)
   Genes: k141_14_352 or k141_18_98
   MetaNetX MNXR99170

6. Linoleic acid:CoA ligase (AMP-forming), EC 6.2.1.3
   ATP + Coenzyme A + Linoleic acid (all cis C18:2) n-6 → AMP + Linoleic coenzyme A + Diphosphate  (cytosol)
   Genes: k141_14_290 or k141_14_352 or k141_14_473 or k141_18_98 or k141_29_31
   Rhea 33651, 33652; MetaNetX MNXR99175

7. Fatty-acid--CoA ligase (octanoate), EC 6.2.1.3
   ATP + Coenzyme A + Octanoate (n-C8:0) → AMP + Octanoyl-CoA (n-C8:0CoA) + Diphosphate  (cytosol)
   Genes: k141_14_290 or k141_14_352 or k141_14_473 or k141_18_98 or k141_29_31
   Rhea 33631, 33632; MetaNetX MNXR99205

Genes: k141_14_290, k141_14_352, k141_14_473, k141_18_98, k141_29_31, k141_26_270

Subsystem: Fatty acid activation